GCA_000742135.1 (dienerlab/2026_strain_course): gamma-resorcylate degradation I
Organism: an organism or community that the file does not name
3 reactions and 16 genes.

reaction | equation | compartment | EC | gene rule | PMID
3-oxoadipate:NAD+ oxidoreductase | H+ + NADH + Maleylacetate → NAD + 3-Oxoadipate | cytosol | 1.3.1.32 | KN046818_1_1027 or KN046818_1_1071 or KN046818_1_1491 or KN046818_1_1497 or KN046818_1_1904 or KN046818_1_1945 or KN046818_1_1952 or KN046818_1_2089 or KN046818_1_2340 or KN046818_1_2345 or KN046818_1_3190 or KN046818_1_3591 or KN046818_1_374 or KN046818_1_389 or KN046818_1_706 or KN046818_1_84 | -
3-oxoadipate:NADP+ oxidoreductase | H+ + NADPH + Maleylacetate → NADP + 3-Oxoadipate | cytosol | 1.3.1.32 | KN046818_1_1027 or KN046818_1_1071 or KN046818_1_1491 or KN046818_1_1497 or KN046818_1_1904 or KN046818_1_1945 or KN046818_1_1952 or KN046818_1_2089 or KN046818_1_2340 or KN046818_1_2345 or KN046818_1_3190 or KN046818_1_3591 or KN046818_1_374 or KN046818_1_389 or KN046818_1_706 or KN046818_1_84 | -
maleylacetate reductase | H+ + NADH + 5-Methylmaleylacetate → NAD + 2-Methyl-3-oxoadipate | cytosol | 1.3.1.32 | KN046818_1_1027 or KN046818_1_1071 or KN046818_1_1491 or KN046818_1_1497 or KN046818_1_1904 or KN046818_1_1945 or KN046818_1_1952 or KN046818_1_2089 or KN046818_1_2340 or KN046818_1_2345 or KN046818_1_3190 or KN046818_1_3591 or KN046818_1_374 or KN046818_1_389 or KN046818_1_706 or KN046818_1_84 | -

Genes: KN046818_1_1027, KN046818_1_1071, KN046818_1_1491, KN046818_1_1497, KN046818_1_1904, KN046818_1_1945, KN046818_1_1952, KN046818_1_2089, KN046818_1_2340, KN046818_1_2345, KN046818_1_3190, KN046818_1_3591, KN046818_1_374, KN046818_1_389, KN046818_1_706, KN046818_1_84